A KEGG organism pathway
Organism: Limosilactobacillus fermentum CECT 5716 (Prokaryotes > Bacteria > Bacilli > Limosilactobacillus)
Projected from a reference pathway through KEGG orthologs, so not all of it need apply to this organism.

[Reaction sequence 1]
1) L-Aspartate <=> 4-Phospho-L-aspartate. ATP + L-Aspartate <=> ADP + 4-Phospho-L-aspartate (R00480, EC 2.7.2.4). Catalysed by aspartate kinase: LC40_0559.
2) 4-Phospho-L-aspartate <=> L-Aspartate 4-semialdehyde. L-Aspartate 4-semialdehyde + Orthophosphate + NADP+ <=> 4-Phospho-L-aspartate + NADPH + H+ (R02291, EC 1.2.1.11). Catalysed by aspartate-semialdehyde dehydrogenase: LC40_0564.
3) L-Aspartate 4-semialdehyde <=> L-Homoserine. L-Homoserine + NAD+ <=> L-Aspartate 4-semialdehyde + NADH + H+ (R01773, EC 1.1.1.3). Catalysed by homoserine dehydrogenase: LC40_0541, LC40_0745. Alternatively: L-Homoserine + NADP+ <=> L-Aspartate 4-semialdehyde + NADPH + H+ (R01775, EC 1.1.1.3). Catalysed by homoserine dehydrogenase: LC40_0541, LC40_0745.
4) L-Homoserine <=> O-Phospho-L-homoserine. ATP + L-Homoserine <=> ADP + O-Phospho-L-homoserine (R01771, EC 2.7.1.39). Catalysed by homoserine kinase: LC40_0746.
5) O-Phospho-L-homoserine <=> L-Threonine. O-Phospho-L-homoserine + H2O <=> L-Threonine + Orthophosphate (R01466, EC 4.2.3.1). Catalysed by threonine synthase: LC40_0744.

[Reaction sequence 2]
1) L-Serine <=> O-Acetyl-L-serine. L-Serine + Acetyl-CoA <=> O-Acetyl-L-serine + CoA (R00586, EC 2.3.1.30). Catalysed by serine O-acetyltransferase: LC40_0243.
2) O-Acetyl-L-serine + Hydrogen sulfide <=> L-Cysteine. O-Acetyl-L-serine + Hydrogen sulfide <=> L-Cysteine + Acetate (R00897, EC 2.5.1.47). Catalysed by cysteine synthase: LC40_0633.

[Reaction sequence 3 (genes listed for only part of it)]
1) Ammonia <=> L-Glutamine. ATP + L-Glutamate + Ammonia <=> ADP + Orthophosphate + L-Glutamine (R00253, EC 6.3.1.2). Catalysed by glutamine synthetase: LC40_0823.
2) L-Glutamine <=> Carbamoyl phosphate. 2 ATP + L-Glutamine + HCO3- + H2O <=> 2 ADP + Orthophosphate + L-Glutamate + Carbamoyl phosphate (R00575, EC 6.3.5.5). Catalysed by carbamoyl-phosphate synthase large subunit: LC40_0492; carbamoyl-phosphate synthase small subunit: LC40_0491, LC40_0757.
3) Carbamoyl phosphate <=> L-Citrulline. Carbamoyl phosphate + L-Ornithine <=> Orthophosphate + L-Citrulline (R01398, EC 2.1.3.3). Catalysed by ornithine carbamoyltransferase: LC40_0214.
4) L-Citrulline <=> N-(L-Arginino)succinate. ATP + L-Citrulline + L-Aspartate <=> AMP + Diphosphate + N-(L-Arginino)succinate (R01954, EC 6.3.4.5). Catalysed by argininosuccinate synthase: LC40_1029.
5) N-(L-Arginino)succinate <=> L-Arginine. N-(L-Arginino)succinate <=> Fumarate + L-Arginine (R01086, EC 4.3.2.1). Catalysed by argininosuccinate lyase: LC40_1028.
6) L-Arginine <=> CO2 + Ammonia. Reaction R13308. No gene is listed for this step.

[Reaction sequence 4 (genes listed for only part of it)]
1) Acetyl-CoA <=> Acetoacetyl-CoA. 2 Acetyl-CoA <=> CoA + Acetoacetyl-CoA (R00238, EC 2.3.1.9). Catalysed by acetyl-CoA C-acetyltransferase: LC40_0643.
2) Acetoacetyl-CoA + Acetyl-CoA <=> (S)-3-Hydroxy-3-methylglutaryl-CoA. (S)-3-Hydroxy-3-methylglutaryl-CoA + CoA <=> Acetyl-CoA + H2O + Acetoacetyl-CoA (R01978, EC 2.3.3.10). Catalysed by hydroxymethylglutaryl-CoA synthase: LC40_0473.
3) (S)-3-Hydroxy-3-methylglutaryl-CoA <=> (R)-Mevalonate. Reaction R02082. No gene is listed for this step.
4) (R)-Mevalonate <=> (R)-5-Phosphomevalonate. Reaction R02245. No gene is listed for this step.
5) (R)-5-Phosphomevalonate <=> (R)-5-Diphosphomevalonate. ATP + (R)-5-Phosphomevalonate <=> ADP + (R)-5-Diphosphomevalonate (R03245, EC 2.7.4.2). Catalysed by phosphomevalonate kinase: LC40_0773.
6) (R)-5-Diphosphomevalonate <=> Isopentenyl diphosphate. ATP + (R)-5-Diphosphomevalonate <=> ADP + Orthophosphate + Isopentenyl diphosphate + CO2 (R01121, EC 4.1.1.33). Catalysed by diphosphomevalonate decarboxylase: LC40_0772.
7) Isopentenyl diphosphate <=> Dimethylallyl diphosphate. Reaction R01123. No gene is listed for this step.

[Reaction sequence 5]
1) Dimethylallyl diphosphate + Isopentenyl diphosphate <=> Geranyl diphosphate. Dimethylallyl diphosphate + Isopentenyl diphosphate <=> Diphosphate + Geranyl diphosphate (R01658, EC 2.5.1.1). Catalysed by geranylgeranyl diphosphate synthase, type II: LC40_0816.
2) Geranyl diphosphate + Isopentenyl diphosphate <=> trans,trans-Farnesyl diphosphate. Geranyl diphosphate + Isopentenyl diphosphate <=> Diphosphate + trans,trans-Farnesyl diphosphate (R02003, EC 2.5.1.10). Catalysed by geranylgeranyl diphosphate synthase, type II: LC40_0816.
3) trans,trans-Farnesyl diphosphate + Isopentenyl diphosphate <=> Geranylgeranyl diphosphate. trans,trans-Farnesyl diphosphate + Isopentenyl diphosphate <=> Diphosphate + Geranylgeranyl diphosphate (R02061, EC 2.5.1.29). Catalysed by geranylgeranyl diphosphate synthase, type II: LC40_0816.

[Reaction sequence 6 (genes listed for only part of it)]
1) D-Glucose 1-phosphate <=> dTDP-glucose. dTTP + D-Glucose 1-phosphate <=> Diphosphate + dTDP-glucose (R02328, EC 2.7.7.24). Catalysed by glucose-1-phosphate thymidylyltransferase: LC40_0076.
2) dTDP-glucose <=> dTDP-4-oxo-6-deoxy-D-glucose. dTDP-glucose <=> dTDP-4-oxo-6-deoxy-D-glucose + H2O (R06513, EC 4.2.1.46). Catalysed by dTDP-glucose 4,6-dehydratase: LC40_0077, LC40_0895.
3) dTDP-4-oxo-6-deoxy-D-glucose <=> dTDP-4-dehydro-beta-L-rhamnose. Reaction R06514. No gene is listed for this step.
4) dTDP-4-dehydro-beta-L-rhamnose <=> dTDP-L-rhamnose. dTDP-L-rhamnose + NADP+ <=> dTDP-4-dehydro-beta-L-rhamnose + NADPH + H+ (R02777, EC 1.1.1.133). Catalysed by dTDP-4-dehydrorhamnose reductase: LC40_0078.

[Further reactions]
- (S)-3-Hydroxy-3-methylglutaryl-CoA <=> (R)-Mevalonate. (R)-Mevalonate + CoA + 2 NAD+ <=> (S)-3-Hydroxy-3-methylglutaryl-CoA + 2 NADH + 2 H+ (R02081, EC 1.1.1.88). Catalysed by hydroxymethylglutaryl-CoA reductase: LC40_0132.
- (1R,6R)-6-Hydroxy-2-succinylcyclohexa-2,4-diene-1-carboxylate <=> 2-Succinylbenzoate. 2-Succinylbenzoate + H2O <=> (1R,6R)-6-Hydroxy-2-succinylcyclohexa-2,4-diene-1-carboxylate (R04031, EC 4.2.1.113). Catalysed by o-succinylbenzoate synthase: LC40_1048.
- 2-Succinylbenzoate <=> 2-Succinylbenzoyl-CoA. ATP + 2-Succinylbenzoate + CoA <=> AMP + Diphosphate + 2-Succinylbenzoyl-CoA (R04030, EC 6.2.1.26). Catalysed by o-succinylbenzoate---CoA ligase: LC40_0629.
- 2-Succinylbenzoyl-CoA <=> 1,4-Dihydroxy-2-naphthoyl-CoA. 2-Succinylbenzoyl-CoA <=> 1,4-Dihydroxy-2-naphthoyl-CoA + H2O (R07263, EC 4.1.3.36). Catalysed by naphthoate synthase: LC40_0628.
- Pyruvate <=> (S)-2-Acetolactate. (S)-2-Acetolactate + CO2 <=> 2 Pyruvate (R00226, EC 2.2.1.6). Catalysed by acetolactate synthase I/II/III large subunit: LC40_0670.
- 3-Methyl-2-oxobutanoic acid <=> L-Valine. L-Valine + 2-Oxoglutarate <=> 3-Methyl-2-oxobutanoic acid + L-Glutamate (R01214, EC 2.6.1.42). Catalysed by branched-chain amino acid aminotransferase: LC40_0245.
- 2-Oxobutanoate <=> (S)-2-Aceto-2-hydroxybutanoate. Pyruvate + 2-Oxobutanoate <=> (S)-2-Aceto-2-hydroxybutanoate + CO2 (R08648, EC 2.2.1.6). Catalysed by acetolactate synthase I/II/III large subunit: LC40_0670.
- (S)-3-Methyl-2-oxopentanoic acid <=> L-Isoleucine. L-Isoleucine + 2-Oxoglutarate <=> (S)-3-Methyl-2-oxopentanoic acid + L-Glutamate (R02199, EC 2.6.1.42). Catalysed by branched-chain amino acid aminotransferase: LC40_0245.
- 5-Phospho-alpha-D-ribose 1-diphosphate <=> 1-(5-Phospho-D-ribosyl)-ATP. 1-(5-Phospho-D-ribosyl)-ATP + Diphosphate <=> ATP + 5-Phospho-alpha-D-ribose 1-diphosphate (R01071, EC 2.4.2.17). Catalysed by ATP phosphoribosyltransferase: LC40_0511.
- N-(5'-Phospho-D-1'-ribulosylformimino)-5-amino-1-(5''-phospho-D-ribosyl)-4-imidazolecarboxamide <=> D-erythro-1-(Imidazol-4-yl)glycerol 3-phosphate. N-(5'-Phospho-D-1'-ribulosylformimino)-5-amino-1-(5''-phospho-D-ribosyl)-4-imidazolecarboxamide + L-Glutamine <=> D-erythro-1-(Imidazol-4-yl)glycerol 3-phosphate + 1-(5'-Phosphoribosyl)-5-amino-4-imidazolecarboxamide + L-Glutamate (R04558, EC 4.3.2.10). Catalysed by imidazole glycerol-phosphate synthase subunit HisF: LC40_0513.
- 3-(Imidazol-4-yl)-2-oxopropyl phosphate <=> L-Histidinol phosphate. L-Histidinol phosphate + 2-Oxoglutarate <=> 3-(Imidazol-4-yl)-2-oxopropyl phosphate + L-Glutamate (R03243, EC 2.6.1.9). Catalysed by histidinol-phosphate aminotransferase: LC40_0514.
- L-Histidinol phosphate <=> L-Histidinol. L-Histidinol phosphate + H2O <=> L-Histidinol + Orthophosphate (R03013, EC 3.1.3.15). Catalysed by histidinol-phosphatase (PHP family): LC40_0510.
- L-Histidinol <=> L-Histidinal. L-Histidinol + NAD+ <=> L-Histidinal + NADH + H+ (R03012, EC 1.1.1.23). Catalysed by histidinol dehydrogenase: LC40_0512.
- L-Histidinal <=> L-Histidine. L-Histidinal + H2O + NAD+ <=> L-Histidine + NADH + H+ (R01163, EC 1.1.1.23). Catalysed by histidinol dehydrogenase: LC40_0512.
- Uroporphyrinogen III <=> Coproporphyrinogen III. Uroporphyrinogen III <=> Coproporphyrinogen III + 4 CO2 (R03197, EC 4.1.1.37). Catalysed by uroporphyrinogen decarboxylase: LC40_0537.
- Glyoxylate + L-Glutamate <=> 2-Oxoglutarate + Glycine. Glycine + 2-Oxoglutarate <=> Glyoxylate + L-Glutamate (R00372, EC 2.6.1.-). Catalysed by 2-aminoadipate transaminase: LC40_0665.
- Glycine <=> L-Serine. 5,10-Methylenetetrahydrofolate + Glycine + H2O <=> Tetrahydrofolate + L-Serine (R00945, EC 2.1.2.1). Catalysed by glycine hydroxymethyltransferase: LC40_0305.
- Glycine <=> Ammonia. Glycine + Tetrahydrofolate + NAD+ <=> 5,10-Methylenetetrahydrofolate + Ammonia + CO2 + NADH + H+ (R01221, EC 1.4.1.27). Catalysed by dihydrolipoyl dehydrogenase: LC40_0740.
- GTP <=> 2,5-Diamino-6-(5-phospho-D-ribosylamino)pyrimidin-4(3H)-one. GTP + 4 H2O <=> Formate + 2,5-Diamino-6-(5-phospho-D-ribosylamino)pyrimidin-4(3H)-one + 2 Orthophosphate (R00425, EC 3.5.4.25). Catalysed by 3,4-dihydroxy 2-butanone 4-phosphate synthase / GTP cyclohydrolase II: LC40_0519.
- 5-Amino-6-(5'-phospho-D-ribitylamino)uracil <=> 5-Amino-6-(1-D-ribitylamino)uracil. 5-Amino-6-(5'-phospho-D-ribitylamino)uracil + H2O <=> 5-Amino-6-(1-D-ribitylamino)uracil + Orthophosphate (R07280, EC 3.1.3.104). Catalysed by 5-amino-6-(5-phospho-D-ribitylamino)uracil phosphatase: LC40_0779.
- D-Ribulose 5-phosphate <=> L-3,4-Dihydroxybutan-2-one 4-phosphate. D-Ribulose 5-phosphate <=> L-3,4-Dihydroxybutan-2-one 4-phosphate + Formate (R07281, EC 4.1.99.12). Catalysed by 3,4-dihydroxy 2-butanone 4-phosphate synthase / GTP cyclohydrolase II: LC40_0519.
- 1,4-Dihydroxy-2-naphthoate + all-trans-Polyprenyl diphosphate <=> Demethylmenaquinol. all-trans-Polyprenyl diphosphate + 1,4-Dihydroxy-2-naphthoate <=> Demethylmenaquinol + Diphosphate + CO2 (R10757, EC 2.5.1.74). Catalysed by 1,4-dihydroxy-2-naphthoate polyprenyltransferase: LC40_0713.
- D-Fructose 6-phosphate <=> D-Mannose 6-phosphate. D-Mannose 6-phosphate <=> D-Fructose 6-phosphate (R00772, EC 5.3.1.8). Catalysed by mannose-6-phosphate isomerase: LC40_0272.
- D-Glyceraldehyde 3-phosphate + Pyruvate <=> 1-Deoxy-D-xylulose 5-phosphate. Pyruvate + D-Glyceraldehyde 3-phosphate <=> 1-Deoxy-D-xylulose 5-phosphate + CO2 (R05636, EC 2.2.1.7). Catalysed by 1-deoxy-D-xylulose-5-phosphate synthase: LC40_0657, LC40_1033.
- 4-(Cytidine 5'-diphospho)-2-C-methyl-D-erythritol <=> 2-Phospho-4-(cytidine 5'-diphospho)-2-C-methyl-D-erythritol. 4-(Cytidine 5'-diphospho)-2-C-methyl-D-erythritol + ATP <=> 2-Phospho-4-(cytidine 5'-diphospho)-2-C-methyl-D-erythritol + ADP (R05634, EC 2.7.1.148). Catalysed by 4-diphosphocytidyl-2-C-methyl-D-erythritol kinase: LC40_0139.
- L-Methionine <=> S-Adenosyl-L-methionine. Orthophosphate + Diphosphate + S-Adenosyl-L-methionine <=> ATP + L-Methionine + H2O (R00177, EC 2.5.1.6). Catalysed by S-adenosylmethionine synthetase: LC40_0861.
- meso-2,6-Diaminoheptanedioate <=> L-Lysine. meso-2,6-Diaminoheptanedioate <=> L-Lysine + CO2 (R00451, EC 4.1.1.20). Catalysed by diaminopimelate decarboxylase: LC40_0560.
- Shikimate 3-phosphate <=> 5-O-(1-Carboxyvinyl)-3-phosphoshikimate. Phosphoenolpyruvate + Shikimate 3-phosphate <=> Orthophosphate + 5-O-(1-Carboxyvinyl)-3-phosphoshikimate (R03460, EC 2.5.1.19). Catalysed by 3-phosphoshikimate 1-carboxyvinyltransferase: LC40_0718.
- 2-Dehydropantoate <=> (R)-Pantoate. (R)-Pantoate + NADP+ <=> 2-Dehydropantoate + NADPH + H+ (R02472, EC 1.1.1.169). Catalysed by 2-dehydropantoate 2-reductase: LC40_0240, LC40_0502.
- Phenylpyruvate <=> L-Phenylalanine. L-Phenylalanine + 2-Oxoglutarate <=> Phenylpyruvate + L-Glutamate (R00694, EC 2.6.1.9). Catalysed by histidinol-phosphate aminotransferase: LC40_0514.
- alpha-Isopropylmalate <=> 2-Isopropylmaleate. alpha-Isopropylmalate <=> 2-Isopropylmaleate + H2O (R03968, EC 4.2.1.33). Catalysed by 3-isopropylmalate/(R)-2-methylmalate dehydratase large subunit: LC40_0625.
- (2R,3S)-3-Isopropylmalate <=> 2-Isopropylmaleate. (2R,3S)-3-Isopropylmalate <=> 2-Isopropylmaleate + H2O (R04001, EC 4.2.1.33). Catalysed by 3-isopropylmalate/(R)-2-methylmalate dehydratase large subunit: LC40_0625.
- (2R,3S)-3-Isopropylmalate <=> (2S)-2-Isopropyl-3-oxosuccinate. (2R,3S)-3-Isopropylmalate + NAD+ <=> (2S)-2-Isopropyl-3-oxosuccinate + NADH + H+ (R04426, EC 1.1.1.85). Catalysed by 3-isopropylmalate dehydrogenase: LC40_0626.
- L-Glutamate + L-Cysteine => gamma-L-Glutamyl-L-cysteine. ATP + L-Glutamate + L-Cysteine <=> ADP + Orthophosphate + gamma-L-Glutamyl-L-cysteine (R00894, EC 6.3.2.2). Catalysed by glutamate---cysteine ligase: LC40_0421, LC40_0664, LC40_0686, LC40_0924.
- trans,trans-Farnesyl diphosphate <=> di-trans,poly-cis-Undecaprenyl diphosphate. trans,trans-Farnesyl diphosphate + 8 Isopentenyl diphosphate <=> di-trans,poly-cis-Undecaprenyl diphosphate + 8 Diphosphate (R06447, EC 2.5.1.31). Catalysed by undecaprenyl diphosphate synthase: LC40_0480.
- Acyl-carrier protein + Malonyl-CoA <=> Malonyl-[acyl-carrier protein]. Malonyl-CoA + Acyl-carrier protein <=> CoA + Malonyl-[acyl-carrier protein] (R01626, EC 2.3.1.39). Catalysed by [acyl-carrier-protein] S-malonyltransferase: LC40_0222.
- Acetyl-CoA <=> Malonyl-CoA. ATP + Acetyl-CoA + HCO3- <=> ADP + Orthophosphate + Malonyl-CoA (R00742, EC 6.4.1.2). Catalysed by acetyl-CoA carboxylase, biotin carboxylase subunit: LC40_0225, LC40_1018; acetyl-CoA carboxylase carboxyl transferase subunit alpha: LC40_0226.
- Malonyl-CoA <=> Dodecanoyl-[acyl-carrier protein]. Malonyl-CoA + Acetyl-CoA <=> Dodecanoyl-[acyl-carrier protein] (R11671). Catalysed by 3-oxoacyl-[acyl-carrier protein] reductase: LC40_0223; enoyl-[acyl-carrier protein] reductase I: LC40_0227; [acyl-carrier-protein] S-malonyltransferase: LC40_0222.
- Pyruvate <=> Phosphoenolpyruvate. ATP + Pyruvate <=> ADP + Phosphoenolpyruvate (R00200, EC 2.7.1.40). Catalysed by pyruvate kinase: LC40_0571.
- Pyruvate <=> Acetyl-CoA. Pyruvate + CoA + NAD+ <=> Acetyl-CoA + CO2 + NADH + H+ (R00209, EC 1.2.1.104). Catalysed by pyruvate dehydrogenase E1 component subunit alpha: LC40_0743; pyruvate dehydrogenase E1 component subunit beta: LC40_0742; dihydrolipoyl dehydrogenase: LC40_0740; pyruvate dehydrogenase E2 component (dihydrolipoyllysine-residue acetyltransferase): LC40_0741.
- L-Tyrosine <=> 3-(4-Hydroxyphenyl)pyruvate. L-Tyrosine + 2-Oxoglutarate <=> 3-(4-Hydroxyphenyl)pyruvate + L-Glutamate (R00734, EC 2.6.1.9). Catalysed by histidinol-phosphate aminotransferase: LC40_0514.
- Dimethylallyl diphosphate <=> tRNA containing 6-isopentenyladenosine. Dimethylallyl diphosphate + tRNA adenine <=> Diphosphate + tRNA containing 6-isopentenyladenosine (R01122, EC 2.5.1.75). Catalysed by tRNA dimethylallyltransferase: LC40_0824.
- Menaquinone <=> Menaquinol. Menaquinone + H+ + NADH <=> Menaquinol + NAD+ (R02964, EC 1.6.5.2). Catalysed by NAD(P)H dehydrogenase (quinone): LC40_0723, LC40_1077.
- Phylloquinol <=> Phylloquinone. Phylloquinone + NADH + H+ <=> Phylloquinol + NAD+ (R03816, EC 1.6.5.2). Catalysed by NAD(P)H dehydrogenase (quinone): LC40_0723, LC40_1077.
- (S)-2-Acetolactate <=> (R)-Acetoin. (S)-2-Acetolactate <=> (R)-Acetoin + CO2 (R02948, EC 4.1.1.5). Catalysed by acetolactate decarboxylase: LC40_0293.
- Diacetyl <=> (S)-Acetoin. Diacetyl + NADH + H+ <=> (S)-Acetoin + NAD+ (R09078, EC 1.1.1.304). Catalysed by meso-butanediol dehydrogenase / (S,S)-butanediol dehydrogenase / diacetyl reductase: LC40_0950.
- 2-Oxoglutarate <=> Succinyl-CoA. 2-Oxoglutarate + CoA + NAD+ <=> Succinyl-CoA + CO2 + NADH + H+ (R08549, EC 1.2.1.105). Catalysed by dihydrolipoyl dehydrogenase: LC40_0740.
- L-Glutamate <=> 2-Oxoglutarate. 2 L-Glutamate + NADP+ <=> L-Glutamine + 2-Oxoglutarate + NADPH + H+ (R00114, EC 1.4.1.13). Catalysed by glutamate synthase (NADPH) large chain: LC40_0527; glutamate synthase (NADPH) small chain: LC40_0528.
- L-Glutamate <=> N-Acetyl-L-glutamate. Acetyl-CoA + L-Glutamate <=> CoA + N-Acetyl-L-glutamate (R00259, EC 2.3.1.1). Catalysed by glutamate N-acetyltransferase / amino-acid N-acetyltransferase: LC40_0489.
- Uroporphyrinogen I <=> Coproporphyrinogen I. Uroporphyrinogen I <=> Coproporphyrinogen I + 4 CO2 (R04972, EC 4.1.1.37). Catalysed by uroporphyrinogen decarboxylase: LC40_0537.
- 3-Phospho-D-glycerate <=> 3-Phospho-D-glyceroyl phosphate. ATP + 3-Phospho-D-glycerate <=> ADP + 3-Phospho-D-glyceroyl phosphate (R01512, EC 2.7.2.3). Catalysed by phosphoglycerate kinase: LC40_0258.
- 3-Phospho-D-glycerate <=> 3-Phosphonooxypyruvate. 3-Phospho-D-glycerate + NAD+ <=> 3-Phosphonooxypyruvate + NADH + H+ (R01513, EC 1.1.1.95). Catalysed by D-3-phosphoglycerate dehydrogenase / 2-oxoglutarate reductase: LC40_0585, LC40_1147.
- O-Phospho-L-serine <=> 3-Phosphonooxypyruvate. O-Phospho-L-serine + 2-Oxoglutarate <=> 3-Phosphonooxypyruvate + L-Glutamate (R04173, EC 2.6.1.52). Catalysed by phosphoserine aminotransferase: LC40_0516.
- L-Cystathionine <=> L-Homocysteine. L-Cystathionine + H2O <=> L-Homocysteine + Ammonia + Pyruvate (R01286, EC 4.4.1.13). Catalysed by cysteine-S-conjugate beta-lyase: LC40_0535, LC40_0632; cysteine-S-conjugate beta-lyase: LC40_0617.
- 2-(2'-Methylthio)ethylmalic acid <=> 3-(2'-Methylthio)ethylmalic acid (R08620, EC 4.2.1.170). Catalysed by 3-isopropylmalate/(R)-2-methylmalate dehydratase large subunit: LC40_0625.
- 2-Oxo-5-methylthiopentanoic acid <=> Homomethionine. 2-Oxo-5-methylthiopentanoic acid + L-Amino acid <=> Homomethionine + 2-Oxo acid (R08622, EC 2.6.1.-). Catalysed by branched-chain amino acid aminotransferase: LC40_0245.
- L-Homocysteine <=> L-Methionine. S-Methyl-L-methionine + L-Homocysteine <=> 2 L-Methionine (R11063, EC 2.1.1.10). Catalysed by homocysteine S-methyltransferase: LC40_0544.
- 2-Phospho-D-glycerate <=> Phosphoenolpyruvate. 2-Phospho-D-glycerate <=> Phosphoenolpyruvate + H2O (R00658, EC 4.2.1.11). Catalysed by enolase 1/2/3: LC40_0259.
- Ammonia <=> Carbamoyl phosphate. ATP + Ammonia + HCO3- <=> ADP + Carbamoyl phosphate + H2O (R00150, EC 2.7.2.2). Catalysed by carbamate kinase: LC40_0215.
- Ammonia <=> L-Glutamine. L-Glutamine + H2O <=> L-Glutamate + Ammonia (R00256, EC 6.3.5.5). Catalysed by carbamoyl-phosphate synthase large subunit: LC40_0492; carbamoyl-phosphate synthase small subunit: LC40_0491, LC40_0757.
- L-Proline <=> (S)-1-Pyrroline-5-carboxylate. L-Proline + NAD+ <=> (S)-1-Pyrroline-5-carboxylate + NADH + H+ (R01248, EC 1.5.1.2). Catalysed by pyrroline-5-carboxylate reductase: LC40_0891.
- L-Proline <=> (S)-1-Pyrroline-5-carboxylate. L-Proline + NADP+ <=> (S)-1-Pyrroline-5-carboxylate + NADPH + H+ (R01251, EC 1.5.1.2). Catalysed by pyrroline-5-carboxylate reductase: LC40_0891.
- ATP + Glycerol <=> ADP + sn-Glycerol 3-phosphate (R00847, EC 2.7.1.30). Catalysed by glycerol kinase: LC40_0728.
- Links Glycerol and Glycerone. Glycerol + NAD+ <=> Glycerone + NADH + H+ (R01034, EC 1.1.1.6). Catalysed by glycerol dehydrogenase: LC40_0436.
- Phosphatidate <=> CDP-diacylglycerol. CTP + Phosphatidate <=> Diphosphate + CDP-diacylglycerol (R01799, EC 2.7.7.41). Catalysed by phosphatidate cytidylyltransferase: LC40_0481.
- 1,2-Diacyl-sn-glycerol <=> Phosphatidate. ATP + 1,2-Diacyl-sn-glycerol <=> ADP + Phosphatidate (R02240, EC 2.7.1.107). Catalysed by diacylglycerol kinase (ATP): LC40_0943.
- ADP <=> ATP. ATP + NDP <=> ADP + Nucleoside triphosphate (R00331, EC 2.7.4.6). Catalysed by nucleoside-diphosphate kinase: LC40_0659.
- N-Acetyl-L-glutamate 5-semialdehyde <=> N-Acetyl-L-glutamate 5-phosphate. N-Acetyl-L-glutamate 5-semialdehyde + Orthophosphate + NADP+ <=> N-Acetyl-L-glutamate 5-phosphate + NADPH + H+ (R03443, EC 1.2.1.38). Catalysed by N-acetyl-gamma-glutamyl-phosphate reductase: LC40_0490.
- sn-Glycerol 3-phosphate <=> Glycerone phosphate. sn-Glycerol 3-phosphate + NAD+ <=> Glycerone phosphate + NADH + H+ (R00842, EC 1.1.1.94). Catalysed by glycerol-3-phosphate dehydrogenase (NAD(P)+): LC40_0236.
- sn-Glycerol 3-phosphate <=> Glycerone phosphate. sn-Glycerol 3-phosphate + NADP+ <=> Glycerone phosphate + NADPH + H+ (R00844, EC 1.1.1.94). Catalysed by glycerol-3-phosphate dehydrogenase (NAD(P)+): LC40_0236.
- D-Glyceraldehyde 3-phosphate <=> Glycerone phosphate (R01015, EC 5.3.1.1). Catalysed by triosephosphate isomerase (TIM): LC40_0292.
- D-Glyceraldehyde 3-phosphate <=> 3-Phospho-D-glyceroyl phosphate. D-Glyceraldehyde 3-phosphate + Orthophosphate + NAD+ <=> 3-Phospho-D-glyceroyl phosphate + NADH + H+ (R01061, EC 1.2.1.12). Catalysed by glyceraldehyde 3-phosphate dehydrogenase (phosphorylating): LC40_0257.
- D-Glyceraldehyde 3-phosphate + D-Fructose 6-phosphate <=> D-Erythrose 4-phosphate + D-Xylulose 5-phosphate. D-Fructose 6-phosphate + D-Glyceraldehyde 3-phosphate <=> D-Erythrose 4-phosphate + D-Xylulose 5-phosphate (R01067, EC 2.2.1.1). Catalysed by transketolase: LC40_1091.
- D-Glyceraldehyde 3-phosphate + Sedoheptulose 7-phosphate <=> D-Xylulose 5-phosphate + D-Ribose 5-phosphate. Sedoheptulose 7-phosphate + D-Glyceraldehyde 3-phosphate <=> D-Ribose 5-phosphate + D-Xylulose 5-phosphate (R01641, EC 2.2.1.1). Catalysed by transketolase: LC40_1091.
- D-Ribose 5-phosphate <=> 5-Phospho-alpha-D-ribose 1-diphosphate. ATP + D-Ribose 5-phosphate <=> AMP + 5-Phospho-alpha-D-ribose 1-diphosphate (R01049, EC 2.7.6.1). Catalysed by ribose-phosphate pyrophosphokinase: LC40_0144.
- D-Ribose 5-phosphate <=> D-Ribulose 5-phosphate (R01056, EC 5.3.1.6). Catalysed by ribose 5-phosphate isomerase A: LC40_0191.
- D-Glyceraldehyde 3-phosphate + Sedoheptulose 7-phosphate <=> D-Erythrose 4-phosphate + D-Fructose 6-phosphate. Sedoheptulose 7-phosphate + D-Glyceraldehyde 3-phosphate <=> D-Erythrose 4-phosphate + D-Fructose 6-phosphate (R08575, EC 2.2.1.2). Catalysed by transaldolase: LC40_1092.
- L-2-Aminoadipate <=> 2-Oxoadipate. L-2-Aminoadipate + 2-Oxoglutarate <=> 2-Oxoadipate + L-Glutamate (R01939, EC 2.6.1.39). Catalysed by 2-aminoadipate transaminase: LC40_0665.
- 2-Oxoadipate <=> Glutaryl-CoA. 2-Oxoadipate + CoA + NAD+ <=> Glutaryl-CoA + CO2 + NADH + H+ (R01933, EC 1.2.1.-). Catalysed by dihydrolipoyl dehydrogenase: LC40_0740.
- L-Arginine <=> L-Citrulline. L-Arginine + H2O <=> L-Citrulline + Ammonia (R00552, EC 3.5.3.6). Catalysed by arginine deiminase: LC40_0216.
- Prephenate <=> 3-(4-Hydroxyphenyl)pyruvate. Prephenate + NAD+ <=> 3-(4-Hydroxyphenyl)pyruvate + CO2 + NADH + H+ (R01728, EC 1.3.1.12). Catalysed by prephenate dehydrogenase: LC40_0717.
- Isocitrate <=> Oxalosuccinate. Isocitrate + NADP+ <=> Oxalosuccinate + NADPH + H+ (R01899, EC 1.1.1.42). Catalysed by isocitrate dehydrogenase: LC40_0614.
- Oxalosuccinate <=> 2-Oxoglutarate. Oxalosuccinate <=> 2-Oxoglutarate + CO2 (R00268, EC 1.1.1.42). Catalysed by isocitrate dehydrogenase: LC40_0614.
- D-Glucose 1-phosphate <=> alpha-D-Glucose 6-phosphate (R00959, EC 5.4.2.2). Catalysed by phosphoglucomutase: LC40_0247.
- alpha-D-Glucose 6-phosphate <=> beta-D-Glucose 6-phosphate (R02739, EC 5.3.1.9). Catalysed by glucose-6-phosphate isomerase: LC40_0290, LC40_1069.
- beta-D-Glucose 6-phosphate <=> D-Glucono-1,5-lactone 6-phosphate. beta-D-Glucose 6-phosphate + NADP+ <=> D-Glucono-1,5-lactone 6-phosphate + NADPH + H+ (R02736, EC 1.1.1.363, 1.1.1.49). Catalysed by glucose-6-phosphate 1-dehydrogenase: LC40_1121.
- D-Glucono-1,5-lactone 6-phosphate <=> 6-Phospho-D-gluconate. D-Glucono-1,5-lactone 6-phosphate + H2O <=> 6-Phospho-D-gluconate (R02035, EC 3.1.1.31). Catalysed by 6-phosphogluconolactonase: LC40_0397, LC40_1008.
- 6-Phospho-D-gluconate <=> D-Ribulose 5-phosphate. 6-Phospho-D-gluconate + NADP+ <=> D-Ribulose 5-phosphate + CO2 + NADPH + H+ (R01528, EC 1.1.1.44). Catalysed by 6-phosphogluconate dehydrogenase: LC40_1122.
- 6-Phospho-D-gluconate <=> D-Ribulose 5-phosphate. 6-Phospho-D-gluconate + NAD+ <=> D-Ribulose 5-phosphate + CO2 + NADH + H+ (R10221, EC 1.1.1.343). Catalysed by 6-phosphogluconate dehydrogenase: LC40_1122.
- beta-D-Glucose 6-phosphate <=> D-Glucono-1,5-lactone 6-phosphate. beta-D-Glucose 6-phosphate + NAD+ <=> D-Glucono-1,5-lactone 6-phosphate + NADH + H+ (R10907, EC 1.1.1.363). Catalysed by glucose-6-phosphate 1-dehydrogenase: LC40_1121.
- alpha-D-Glucose 6-phosphate <=> beta-D-Fructose 6-phosphate (R02740, EC 5.3.1.9). Catalysed by glucose-6-phosphate isomerase: LC40_0290, LC40_1069.
- alpha-D-Glucose 6-phosphate <=> D-Fructose 6-phosphate (R13199, EC 5.3.1.9). Catalysed by glucose-6-phosphate isomerase: LC40_0290, LC40_1069.
- D-Glucose 1-phosphate <=> D-Glucose 6-phosphate (R08639, EC 5.4.2.2). Catalysed by phosphoglucomutase: LC40_0247.
- D-Glucose 6-phosphate <=> D-Glucose. ATP + D-Glucose <=> ADP + D-Glucose 6-phosphate (R00299, EC 2.7.1.2). Catalysed by glucokinase: LC40_0825.
- D-Glucose 6-phosphate <=> D-Fructose 6-phosphate (R00771, EC 5.3.1.9). Catalysed by glucose-6-phosphate isomerase: LC40_0290, LC40_1069.
- L-Homoserine <=> O-Succinyl-L-homoserine. Succinyl-CoA + L-Homoserine <=> CoA + O-Succinyl-L-homoserine (R01777, EC 2.3.1.46). Catalysed by homoserine O-succinyltransferase/O-acetyltransferase: LC40_0542.
- O-Succinyl-L-homoserine <=> Succinate + L-Cystathionine. O-Succinyl-L-homoserine + L-Cysteine <=> L-Cystathionine + Succinate (R03260, EC 2.5.1.48). Catalysed by cystathionine gamma-synthase: LC40_0536.
- Penicillin <=> 6-Aminopenicillanate. Penicillin + H2O <=> Carboxylate + 6-Aminopenicillanate (R02170, EC 3.5.1.11). Catalysed by penicillin V amidase: LC40_0616.
- Aminofructose 6-phosphate <=> Iminoerythrose 4-phosphate. Aminofructose 6-phosphate + D-Ribose 5-phosphate <=> Iminoerythrose 4-phosphate + Sedoheptulose 7-phosphate (R06590, EC 2.2.1.1). Catalysed by transketolase: LC40_1091.
- IMP <=> 1-(5'-Phosphoribosyl)-5-formamido-4-imidazolecarboxamide. IMP + H2O <=> 1-(5'-Phosphoribosyl)-5-formamido-4-imidazolecarboxamide (R01127, EC 3.5.4.10). Catalysed by phosphoribosylaminoimidazolecarboxamide formyltransferase / IMP cyclohydrolase: LC40_0096.
- IMP <=> Xanthosine 5'-phosphate. IMP + NAD+ + H2O <=> Xanthosine 5'-phosphate + NADH + H+ (R01130, EC 1.1.1.205). Catalysed by IMP dehydrogenase: LC40_0064.
- L-Asparagine <=> L-Aspartate. ATP + L-Aspartate + Ammonia <=> AMP + Diphosphate + L-Asparagine (R00483, EC 6.3.1.1). Catalysed by aspartate--ammonia ligase: LC40_1015.
- L-Asparagine <=> L-Aspartate. ATP + L-Aspartate + L-Glutamine + H2O <=> AMP + Diphosphate + L-Asparagine + L-Glutamate (R00578, EC 6.3.5.4). Catalysed by asparagine synthase (glutamine-hydrolysing): LC40_0438, LC40_1164.
- (S)-Lactate <=> Pyruvate. (S)-Lactate + NAD+ <=> Pyruvate + NADH + H+ (R00703, EC 1.1.1.27). Catalysed by L-lactate dehydrogenase: LC40_0173, LC40_0246, LC40_0410, LC40_0532, LC40_0923.
- Ethanol <=> Acetaldehyde. Ethanol + NAD+ <=> Acetaldehyde + NADH + H+ (R00754, EC 1.1.1.1). Catalysed by acetaldehyde dehydrogenase / alcohol dehydrogenase: LC40_0201; alcohol dehydrogenase, propanol-preferring: LC40_0964, LC40_0999.
- 5-Phosphoribosylamine <=> 5-Phospho-alpha-D-ribose 1-diphosphate. 5-Phosphoribosylamine + Diphosphate + L-Glutamate <=> L-Glutamine + 5-Phospho-alpha-D-ribose 1-diphosphate + H2O (R01072, EC 2.4.2.14). Catalysed by amidophosphoribosyltransferase: LC40_0094.
- L-Leucine <=> 4-Methyl-2-oxopentanoate. L-Leucine + 2-Oxoglutarate <=> 4-Methyl-2-oxopentanoate + L-Glutamate (R01090, EC 2.6.1.42). Catalysed by branched-chain amino acid aminotransferase: LC40_0245.
- alpha-D-Glucose <=> beta-D-Glucose (R01602, EC 5.1.3.3). Catalysed by aldose 1-epimerase: LC40_1053.
- beta-D-Glucose <=> beta-D-Glucose 6-phosphate. ATP + beta-D-Glucose <=> ADP + beta-D-Glucose 6-phosphate (R01600, EC 2.7.1.2). Catalysed by glucokinase: LC40_0825.
- alpha-D-Glucose <=> alpha-D-Glucose 6-phosphate. ATP + alpha-D-Glucose <=> ADP + alpha-D-Glucose 6-phosphate (R01786, EC 2.7.1.2). Catalysed by glucokinase: LC40_0825.
- N-Acetylornithine <=> N-Acetyl-L-glutamate 5-semialdehyde. N-Acetylornithine + 2-Oxoglutarate <=> N-Acetyl-L-glutamate 5-semialdehyde + L-Glutamate (R02283, EC 2.6.1.11). Catalysed by acetylornithine/N-succinyldiaminopimelate aminotransferase: LC40_0488.
- (R,R)-Butane-2,3-diol <=> (R)-Acetoin. (R,R)-Butane-2,3-diol + NAD+ <=> (R)-Acetoin + NADH + H+ (R02946, EC 1.1.1.4). Catalysed by (R,R)-butanediol dehydrogenase / meso-butanediol dehydrogenase / diacetyl reductase: LC40_0618; meso-butanediol dehydrogenase / (S,S)-butanediol dehydrogenase / diacetyl reductase: LC40_0950.
- (S,S)-Butane-2,3-diol <=> (S)-Acetoin. (S,S)-Butane-2,3-diol + NAD+ <=> (S)-Acetoin + NADH + H+ (R03707, EC 1.1.1.76). Catalysed by meso-butanediol dehydrogenase / (S,S)-butanediol dehydrogenase / diacetyl reductase: LC40_0950.
- 5-Phosphoribosylamine <=> 5'-Phosphoribosylglycinamide. ATP + 5-Phosphoribosylamine + Glycine <=> ADP + Orthophosphate + 5'-Phosphoribosylglycinamide (R04144, EC 6.3.4.13). Catalysed by phosphoribosylamine---glycine ligase: LC40_0097.
- 5'-Phosphoribosyl-N-formylglycinamide <=> 2-(Formamido)-N1-(5'-phosphoribosyl)acetamidine. ATP + 5'-Phosphoribosyl-N-formylglycinamide + L-Glutamine + H2O <=> ADP + Orthophosphate + 2-(Formamido)-N1-(5'-phosphoribosyl)acetamidine + L-Glutamate (R04463, EC 6.3.5.3). Catalysed by phosphoribosylformylglycinamidine synthase subunit PurS: LC40_0091.
- 2-(Formamido)-N1-(5'-phosphoribosyl)acetamidine <=> Aminoimidazole ribotide. ATP + 2-(Formamido)-N1-(5'-phosphoribosyl)acetamidine <=> ADP + Orthophosphate + Aminoimidazole ribotide (R04208, EC 6.3.3.1). Catalysed by phosphoribosylformylglycinamidine cyclo-ligase: LC40_0095.
- Aminoimidazole ribotide <=> 5-Carboxyamino-1-(5-phospho-D-ribosyl)imidazole. ATP + Aminoimidazole ribotide + HCO3- <=> ADP + Orthophosphate + 5-Carboxyamino-1-(5-phospho-D-ribosyl)imidazole (R07404, EC 6.3.4.18). Catalysed by 5-(carboxyamino)imidazole ribonucleotide synthase: LC40_0088, LC40_0949.
- 1-(5'-Phosphoribosyl)-5-amino-4-(N-succinocarboxamide)-imidazole <=> 1-(5'-Phosphoribosyl)-5-amino-4-imidazolecarboxamide. 1-(5'-Phosphoribosyl)-5-amino-4-(N-succinocarboxamide)-imidazole <=> Fumarate + 1-(5'-Phosphoribosyl)-5-amino-4-imidazolecarboxamide (R04559, EC 4.3.2.2). Catalysed by adenylosuccinate lyase: LC40_0089.
- 1-(5'-Phosphoribosyl)-5-amino-4-imidazolecarboxamide <=> 1-(5'-Phosphoribosyl)-5-formamido-4-imidazolecarboxamide. 10-Formyltetrahydrofolate + 1-(5'-Phosphoribosyl)-5-amino-4-imidazolecarboxamide <=> Tetrahydrofolate + 1-(5'-Phosphoribosyl)-5-formamido-4-imidazolecarboxamide (R04560, EC 2.1.2.3). Catalysed by phosphoribosylaminoimidazolecarboxamide formyltransferase / IMP cyclohydrolase: LC40_0096.
- N6-Acetyl-LL-2,6-diaminoheptanedioate <=> N-Acetyl-L-2-amino-6-oxopimelate. N6-Acetyl-LL-2,6-diaminoheptanedioate + 2-Oxoglutarate <=> N-Acetyl-L-2-amino-6-oxopimelate + L-Glutamate (R04467, EC 2.6.1.-). Catalysed by aminotransferase: LC40_0022, LC40_0099, LC40_0563.
- meso-2,3-Butanediol <=> (S)-Acetoin. meso-2,3-Butanediol + NAD+ <=> (S)-Acetoin + NADH + H+ (R10504, EC 1.1.1.-). Catalysed by (R,R)-butanediol dehydrogenase / meso-butanediol dehydrogenase / diacetyl reductase: LC40_0618.
- meso-2,3-Butanediol <=> (R)-Acetoin. meso-2,3-Butanediol + NAD+ <=> (R)-Acetoin + NADH + H+ (R10505, EC 1.1.1.-). Catalysed by meso-butanediol dehydrogenase / (S,S)-butanediol dehydrogenase / diacetyl reductase: LC40_0950.
- UDP-glucose <=> D-Glucose 1-phosphate. UTP + D-Glucose 1-phosphate <=> Diphosphate + UDP-glucose (R00289, EC 2.7.7.9). Catalysed by UTP--glucose-1-phosphate uridylyltransferase: LC40_0237.
- D-Fructose <=> D-Fructose 6-phosphate. ATP + D-Fructose <=> ADP + D-Fructose 6-phosphate (R00760, EC 2.7.1.4). Catalysed by fructokinase: LC40_1068.
- Sucrose <=> D-Fructose. Sucrose + H2O <=> D-Fructose + D-Glucose (R00801, EC 3.2.1.26). Catalysed by beta-fructofuranosidase: LC40_1000.
- Enzyme N6-(dihydrolipoyl)lysine + NAD+ <=> Enzyme N6-(lipoyl)lysine + NADH + H+ (R07618, EC 1.8.1.4). Catalysed by dihydrolipoyl dehydrogenase: LC40_0740.

The pathway described above: Biosynthesis of secondary metabolites - Limosilactobacillus fermentum CECT 5716
KEGG pathway lfr01110
Class: Pathway map

[Modules complete in this genome]
- Cysteine biosynthesis, serine => cysteine (M00021)
- Threonine biosynthesis, aspartate => homoserine => threonine (M00018)
